# Cardiolipin Biosynthesis CL(14:0/16:0/20:0/20:4(5Z,8Z,11Z,14Z)) (SMP0096595, PW097618)

Organism: Drosophila melanogaster
Category: Metabolic

## Reactions
1. NADH + Dihydroxyacetone phosphate + Hydrogen Ion => NAD + Glycerol 3-phosphate; enzyme: Glycerol-3-phosphate dehydrogenase [NAD(+)], cytoplasmic (Gpdh)
2. Tetradecanoyl-CoA + Glycerol 3-phosphate => Coenzyme A + LPA(14:0/0:0); enzyme: BcDNA.GH07066 (mino)
3. Palmityl-CoA + LPA(14:0/0:0) => Coenzyme A + PA(14:0/16:0); enzyme: 1-acyl-sn-glycerol-3-phosphate acyltransferase (Agpat1)
4. Transport: PA(14:0/16:0) [Mitochondrial Outer Membrane] => PA(14:0/16:0) [Mitochondrial Inner Membrane]
5. Cytidine triphosphate + PA(14:0/16:0) => CDP-DG(14:0/16:0) + Pyrophosphate; enzyme: Phosphatidate cytidylyltransferase (CdsA-RA); EC 2.7.7.41
6. CDP-DG(14:0/16:0) + Glycerol 3-phosphate => PGP(14:0/16:0) + Cytidine monophosphate; enzyme: CDP-diacylglycerol--glycerol-3-phosphate 3-phosphatidyltransferase (PL D); EC 2.7.8.5
7. PGP(14:0/16:0) + Water => PG(14:0/16:0) + Phosphate; enzyme: Phosphatidylglycerophosphatase and protein-tyrosine phosphatase 1 (PTPMT1)
8. PG(14:0/16:0) + CDP-DG(20:0/20:4(5Z,8Z,11Z,14Z)) => Cytidine monophosphate + CL(14:0/16:0/20:0/20:4(5Z,8Z,11Z,14Z)); enzyme: Probable cardiolipin synthase (CMP-forming) (CLS)

## Linked pathways
Glycolysis via Dihydroxyacetone phosphate

## Proteins
Phosphatidate cytidylyltransferase (CdsA-RA, B6IDT4); BcDNA.GH07066 (mino, Q9Y137); 1-acyl-sn-glycerol-3-phosphate acyltransferase (Agpat1, Q9VYJ4); Glycerol-3-phosphate dehydrogenase [NAD(+)], cytoplasmic (Gpdh, Q9VML0); CDP-diacylglycerol--glycerol-3-phosphate 3-phosphatidyltransferase (PL D, Q9VE36); Phosphatidylglycerophosphatase and protein-tyrosine phosphatase 1 (PTPMT1, Q9VCI6); Probable cardiolipin synthase (CMP-forming) (CLS, Q9VBN4)

## Metabolites
CDP-DG(14:0/16:0); CDP-DG(20:0/20:4(5Z,8Z,11Z,14Z)); CL(14:0/16:0/20:0/20:4(5Z,8Z,11Z,14Z)); Coenzyme A; Cytidine monophosphate; Cytidine triphosphate; Dihydroxyacetone phosphate; Glycerol 3-phosphate; Hydrogen Ion; LPA(14:0/0:0); NAD; NADH; PA(14:0/16:0); PG(14:0/16:0); PGP(14:0/16:0); Palmityl-CoA; Phosphate; Pyrophosphate; Tetradecanoyl-CoA; Water

## Summary
Cardiolipin (CL) is an important component of the inner mitochondrial membrane where it constitutes about 20% of the total lipid composition. It is essential for the optimal function of numerous enzymes that are involved in mitochondrial energy metabolism (Wikipedia). Cardiolipin biosynthesis occurs mainly in the mitochondria, but there also exists an alternative synthesis route for CDP-diacylglycerol that takes place in the endoplasmic reticulum. This second route may supplement this pathway. All membrane-localized enzymes are coloured dark green in the image. First, dihydroxyacetone phosphate (or glycerone phosphate) from glycolysis is used by the cytosolic enzyme glycerol-3-phosphate dehydrogenase [NAD(+)] to synthesize sn-glycerol 3-phosphate. Second, the mitochondrial outer membrane enzyme glycerol-3-phosphate acyltransferase esterifies an acyl-group to the sn-1 position of sn-glycerol 3-phosphate to form 1-acyl-sn-glycerol 3-phosphate (lysophosphatidic acid or LPA). Third, the enzyme 1-acyl-sn-glycerol-3-phosphate acyltransferase converts LPA into phosphatidic acid (PA or 1,2-diacyl-sn-glycerol 3-phosphate) by esterifying an acyl-group to the sn-2 position of the glycerol backbone. PA is then transferred to the inner mitochondrial membrane to continue cardiolipin synthesis. Fourth, magnesium-dependent phosphatidate cytidylyltransferase catalyzes the conversion of PA into CDP-diacylglycerol. Fifth, CDP-diacylglycerol--glycerol-3-phosphate 3-phosphatidyltransferase synthesizes phosphatidylglycerophosphate (PGP). Sixth, phosphatidylglycerophosphatase and protein-tyrosine phosphatase dephosphorylates PGP to form phosphatidylglycerol (PG). Last, cardiolipin synthase catalyzes the synthesis of cardiolipin by transferring a phosphatidyl group from a second CDP-diacylglycerol to PG. It requires a divalent metal cation cofactor.

## References
PMID 21676256, PMID 22409430